Glyoxylate and dicarboxylate metabolism in Roseburia intestinalis XB6B4
Subsystem of Path2Models BMID000000142310, a genome-scale metabolic model of Roseburia intestinalis XB6B4. It holds 12 reactions and 16 genes.
The model assigns no subsystems; reactions are grouped by the KEGG pathway of their KEGG reaction, so a group may be only a fragment of its pathway. Arrows are two-way because the pipeline did not curate directions.

reaction | equation | compartment | EC | gene rule | PMID
isocitrate hydro-lyase (cis-aconitate-forming) | H2O + cis-aconitate(3-) <=> isocitrate(3-) | intracellular | 4.2.1.3 | RO1_31860 | -
citrate hydro-lyase (cis-aconitate-forming) | H2O + cis-aconitate(3-) <=> citrate | intracellular | 4.2.1.3, 4.2.1.4 | RO1_31860 | -
acetyl-CoA:oxaloacetate C-acetyltransferase (thioester-hydrolysing) | H2O + acetyl-CoA(4-) + oxaloacetate <=> H(+) + CoA + citrate | intracellular | 2.3.3.1, 2.3.3.3, 4.1.3.7 | RO1_11370 or RO1_15320 or RO1_33800 | -
L-Glutamate:ammonia ligase (ADP-forming) | H(+) + L-glutamine zwitterion + ADP + phosphate <=> NH4(+) + ATP + L-glutamate | intracellular | 6.3.1.2 | RO1_05130 or RO1_24860 | -
ATP:(R)-glycerate 3-phosphotransferase | H(+) + 3-phospho-D-glycerate + ADP <=> D-glycerate + ATP | intracellular | 2.7.1.31 | RO1_05860 | -
4-hydroxy-2-oxoglutarate glyoxylate-lyase (pyruvate-forming) | pyruvate + glyoxylate <=> 4-hydroxy-2-oxoglutarate(2-) | intracellular | 4.1.1.3, 4.1.2.14, 4.1.3.16 | RO1_17310 | -
1,2-Ethanediol:NAD+ oxidoreductase | H(+) + NADH(2-) + glycolaldehyde <=> ethylene glycol + NAD(+) | intracellular | 1.1.1.77 | RO1_27530 | -
(R,R)-tartrate hydro-lyase (oxaloacetate-forming) | H2O + oxaloacetate <=> L-tartrate | intracellular | 4.2.1.32, 4.2.1.81 | RO1_30600 or RO1_30610 | -
2-Phosphoglycolate phosphohydrolase | H2O + 2-phosphonatoglycolate(3-) <=> glycolate + phosphate | intracellular | 3.1.3.18 | RO1_03790 or RO1_07450 or RO1_19160 | -
(3R)-3-Hydroxybutanoyl-CoA hydro-lyase | H2O + crotonoyl-CoA(4-) <=> (R)-3-hydroxybutanoyl-CoA(4-) | intracellular | 1.1.1.36, 4.2.1.55 | RO1_21290 | -
5,10-Methylenetetrahydrofolate:glycine hydroxymethyltransferase | (6R)-5,10-methylenetetrahydrofolate + H2O + glycine <=> L-serine + (6S)-5,6,7,8-tetrahydrofolate | intracellular | 2.1.2.1 | RO1_04060 | -
L-Serine:glyoxylate aminotransferase | L-serine + glyoxylate <=> glycine + 3-hydroxypyruvate | intracellular | 2.6.1.45 | RO1_04060 | -

Genes: RO1_31860, RO1_11370, RO1_15320, RO1_33800, RO1_05130, RO1_24860, RO1_05860, RO1_04060, RO1_17310, RO1_27530, RO1_30600, RO1_30610, RO1_03790, RO1_07450, RO1_19160, RO1_21290